AGORA2 Streptococcus salivarius 57 I: Lysine metabolism
Organism: Streptococcus salivarius 57 I
7 reactions and 6 genes.

reaction | equation | compartment | EC | gene rule | PMID
4HTHDS: 4-hydroxy-tetrahydrodipicolinate synthase | L-Aspartate 4-semialdehyde + Pyruvate <-> 4-hydroxy-tetrahydrodipicolinate + H2O + H+ | cytosol | - | 1046629.4.767.peg | -
4HTHDR: 4-hydroxy-tetrahydrodipicolinate reductase | 4-hydroxy-tetrahydrodipicolinate + H+ + NADH <-> H2O + NAD+ + 2,3,4,5-Tetrahydrodipicolinate | cytosol | - | 1046629.4.1572.peg | -
26DAPLLATi: L,L-diaminopimelate aminotransferase (irreversible) | L-glutamate + H2O + H+ + 2,3,4,5-Tetrahydrodipicolinate -> LL-2,6-Diaminoheptanedioate + 2-Oxoglutarate | cytosol | - | 1046629.4.160.peg | -
ACEDIPIT: Acetyl-L,L-diaminopimelate aminotransferase | 2-Oxoglutarate + N6-Acetyl-LL-2,6-diaminoheptanedioate <-> N Acetyl L 2 amino 6 oxopimelate + L-glutamate | cytosol | 2.6.1.- | 1046629.4.161.peg | -
L2A6OD2s: 2,3,4,5-Tetrahydrodipicolinate conversion to L-2-Amino-6-oxopimelate (spontaneous) | H2O + H+ + 2,3,4,5-Tetrahydrodipicolinate -> L-2-Amino-6-oxopimelate | cytosol | - | - | -
DAPDAi: N-acetyl-L,L-diaminopimelate deacetylase irreversible | H2O + N6-Acetyl-LL-2,6-diaminoheptanedioate -> LL-2,6-Diaminoheptanedioate + Acetate | cytosol | - | Streptococcus_salivarius_57_I__.RAST.CDS.165 | -
DAPDC: diaminopimelate decarboxylase | meso-2,6-Diaminoheptanedioate + H+ -> CO2 + L-lysine | cytosol | 4.1.1.20 | Streptococcus_salivarius_57_I__.RAST.CDS.1762 | -